Metabolite Repair in an organism or community that the file does not name
Subsystem of M4_S151.asm1 (Gibbons-Lab/2023_cdiff_venturelli), a genome-scale metabolic model of an organism or community that the file does not name. It holds 6 reactions and 1 gene.
The model file names no subsystems; reactions are grouped by the subsystem or pathway that their identifiers have in BiGG, VMH, KEGG or MetaCyc, so a group may be only a fragment of its pathway.

1. NADH hydratase (NADHHR)
   H2O + NADH → (R)-NADHX  (cytosol)
   Genes: none (spontaneous)

2. NADHX epimerase (NADHXE)
   Adenosine 5'-(3-{5-[(2S)-5-carbamoyl-2-hydroxy-3,4-dihydropyridin-1-yl]-5-deoxy-?-D-ribofuranosyl} dihydrogen diphosphate) ⇌ (R)-NADHX  (cytosol)
   Genes: M4_S151_k141_69_80

3. NADHX dehydratase (NADHXD)
   ADP + Adenosine 5'-(3-{5-[(2S)-5-carbamoyl-2-hydroxy-3,4-dihydropyridin-1-yl]-5-deoxy-?-D-ribofuranosyl} dihydrogen diphosphate) → AMP + H+ + NADH + Phosphate  (cytosol)
   Genes: M4_S151_k141_69_80

4. NADPH hydratase (NADPHHR)
   H2O + NADPH → (R)-NADPHX  (cytosol)
   Genes: none (spontaneous)

5. NADPHX epimerase (NADPHXE)
   (R)-NADPHX ⇌ (S)-NADPHX  (cytosol)
   Genes: M4_S151_k141_69_80

6. NADPHX dehydratase (NADPHXD)
   ADP + (S)-NADPHX → AMP + H+ + NADPH + Phosphate  (cytosol)
   Genes: M4_S151_k141_69_80